# Arginine and proline metabolism - Psychrobacter sp. PRwf-1
KEGG pathway prw00330
Organism: Psychrobacter sp. PRwf-1 (Prokaryotes > Bacteria > other Gammaproteobacteria > Psychrobacter)
The steps and any description are KEGG's general ones. This genome's genes are matched to them by orthology.
Class: Metabolism > Amino acid metabolism

Proline biosynthesis, glutamate => proline (module M00015, complete in this genome)
1. L-Glutamate => L-Glutamyl 5-phosphate. ATP + L-Glutamate <=> ADP + L-Glutamyl 5-phosphate (R00239, EC 2.7.2.11). Catalysed by glutamate 5-kinase: PsycPRwf_1600.
2. L-Glutamyl 5-phosphate => L-Glutamate 5-semialdehyde. L-Glutamate 5-semialdehyde + Orthophosphate + NADP+ <=> L-Glutamyl 5-phosphate + NADPH + H+ (R03313, EC 1.2.1.41). Catalysed by glutamate-5-semialdehyde dehydrogenase: PsycPRwf_2079.
3. L-Glutamate 5-semialdehyde <=> (S)-1-Pyrroline-5-carboxylate. L-Glutamate 5-semialdehyde <=> (S)-1-Pyrroline-5-carboxylate + H2O (R03314). Non-enzymatic.
4. (S)-1-Pyrroline-5-carboxylate <=> L-Proline. L-Proline + NADP+ <=> (S)-1-Pyrroline-5-carboxylate + NADPH + H+ (R01251, EC 1.5.1.2). Catalysed by pyrroline-5-carboxylate reductase: PsycPRwf_0337.

Proline degradation, proline => glutamate (module M00970, complete in this genome)
1. L-Proline => (S)-1-Pyrroline-5-carboxylate. L-Proline + Quinone <=> (S)-1-Pyrroline-5-carboxylate + Hydroquinone (R01253, EC 1.5.5.2). Catalysed by RHH-type transcriptional regulator, proline utilization regulon repressor / proline dehydrogenase / delta 1-pyrroline-5-carboxylate dehydrogenase: PsycPRwf_1564.
2. (S)-1-Pyrroline-5-carboxylate <=> L-Glutamate 5-semialdehyde. L-Glutamate 5-semialdehyde <=> (S)-1-Pyrroline-5-carboxylate + H2O (R03314). Non-enzymatic.
3. L-Glutamate 5-semialdehyde => L-Glutamate. L-Glutamate 5-semialdehyde + NADP+ + H2O <=> L-Glutamate + NADPH + H+ (R13148, EC 1.2.1.88). Catalysed by RHH-type transcriptional regulator, proline utilization regulon repressor / proline dehydrogenase / delta 1-pyrroline-5-carboxylate dehydrogenase: PsycPRwf_1564.

Further reactions
N-Acetylputrescine => N4-Acetylaminobutanal. N-Acetylputrescine + H2O + Oxygen <=> N4-Acetylaminobutanal + Ammonia + Hydrogen peroxide (R04025, EC 1.4.3.4). Catalysed by monoamine oxidase: PsycPRwf_2357.
(S)-1-Pyrroline-5-carboxylate <=> L-Proline. L-Proline + NAD+ <=> (S)-1-Pyrroline-5-carboxylate + NADH + H+ (R01248, EC 1.5.1.2). Catalysed by pyrroline-5-carboxylate reductase: PsycPRwf_0337.
L-Ornithine => Putrescine. L-Ornithine <=> Putrescine + CO2 (R00670, EC 4.1.1.17). Catalysed by ornithine decarboxylase: PsycPRwf_1157.
4-Guanidinobutanamide => 4-Guanidinobutanoate. 4-Guanidinobutanamide + H2O <=> 4-Guanidinobutanoate + Ammonia (R03180, EC 3.5.1.4). Catalysed by amidase: PsycPRwf_0622.
Carboxyspermidine => Spermidine. Carboxyspermidine <=> Spermidine + CO2 (R09081, EC 4.1.1.96). Catalysed by carboxynorspermidine decarboxylase: PsycPRwf_1716.
L-Glutamate 5-semialdehyde => L-Glutamate. L-Glutamate 5-semialdehyde + NAD+ + H2O <=> L-Glutamate + NADH + H+ (R00245, EC 1.2.1.88). Catalysed by RHH-type transcriptional regulator, proline utilization regulon repressor / proline dehydrogenase / delta 1-pyrroline-5-carboxylate dehydrogenase: PsycPRwf_1564.
(S)-1-Pyrroline-5-carboxylate => L-Glutamate. (S)-1-Pyrroline-5-carboxylate + NAD+ + 2 H2O <=> L-Glutamate + NADH + H+ (R00707, EC 1.2.1.88). Catalysed by RHH-type transcriptional regulator, proline utilization regulon repressor / proline dehydrogenase / delta 1-pyrroline-5-carboxylate dehydrogenase: PsycPRwf_1564.
L-Proline => Hydroxyproline. L-Proline + 2-Oxoglutarate + Oxygen <=> Hydroxyproline + Succinate + CO2 (R01252, EC 1.14.11.2). Catalysed by prolyl 4-hydroxylase: PsycPRwf_1859.
L-1-Pyrroline-3-hydroxy-5-carboxylate => Hydroxyproline. Hydroxyproline + NAD+ <=> L-1-Pyrroline-3-hydroxy-5-carboxylate + NADH + H+ (R03291, EC 1.5.1.2). Catalysed by pyrroline-5-carboxylate reductase: PsycPRwf_0337.
L-1-Pyrroline-3-hydroxy-5-carboxylate => Hydroxyproline. Hydroxyproline + NADP+ <=> L-1-Pyrroline-3-hydroxy-5-carboxylate + NADPH + H+ (R03293, EC 1.5.1.2). Catalysed by pyrroline-5-carboxylate reductase: PsycPRwf_0337.
L-4-Hydroxyglutamate semialdehyde => L-erythro-4-Hydroxyglutamate. L-erythro-4-Hydroxyglutamate + NADH + H+ <=> L-4-Hydroxyglutamate semialdehyde + NAD+ + H2O (R05051, EC 1.2.1.88). Catalysed by RHH-type transcriptional regulator, proline utilization regulon repressor / proline dehydrogenase / delta 1-pyrroline-5-carboxylate dehydrogenase: PsycPRwf_1564.
L-1-Pyrroline-3-hydroxy-5-carboxylate => L-erythro-4-Hydroxyglutamate. L-1-Pyrroline-3-hydroxy-5-carboxylate + NAD+ + 2 H2O <=> L-erythro-4-Hydroxyglutamate + NADH + H+ (R04444, EC 1.2.1.88). Catalysed by RHH-type transcriptional regulator, proline utilization regulon repressor / proline dehydrogenase / delta 1-pyrroline-5-carboxylate dehydrogenase: PsycPRwf_1564.
L-1-Pyrroline-3-hydroxy-5-carboxylate => L-erythro-4-Hydroxyglutamate. L-1-Pyrroline-3-hydroxy-5-carboxylate + NADP+ + 2 H2O <=> L-erythro-4-Hydroxyglutamate + NADPH + H+ (R04445, EC 1.2.1.88). Catalysed by RHH-type transcriptional regulator, proline utilization regulon repressor / proline dehydrogenase / delta 1-pyrroline-5-carboxylate dehydrogenase: PsycPRwf_1564.
Carboxynorspermidine => Norspermidine. Carboxynorspermidine <=> Norspermidine + CO2 (R09082, EC 4.1.1.96). Catalysed by carboxynorspermidine decarboxylase: PsycPRwf_1716.

Modules complete in this genome
Proline biosynthesis, glutamate => proline (M00015)
Proline degradation, proline => glutamate (M00970)
